A KEGG organism pathway
Organism: Pseudogemmobacter blasticus (Prokaryotes > Bacteria > Alphaproteobacteria > Pseudogemmobacter) (part 5 of 8)
Projected from a reference pathway through KEGG orthologs, so not all of it need apply to this organism.

Reaction sequence 71:
Step 3: Succinate semialdehyde <=> Succinate. Succinate semialdehyde + NAD+ + H2O <=> Succinate + NADH + H+ (R00713, EC 1.2.1.16). Catalysed by succinate-semialdehyde dehydrogenase / glutarate-semialdehyde dehydrogenase: gabD (B6K69_14025). Alternatively: Succinate semialdehyde + NADP+ + H2O <=> Succinate + NADPH + H+ (R00714, EC 1.2.1.16, 1.2.1.79). Catalysed by succinate-semialdehyde dehydrogenase / glutarate-semialdehyde dehydrogenase: gabD.

Reaction sequence 72 (genes listed for only part of it):
Step 1: L-Methionine <=> S-Adenosyl-L-methionine. Orthophosphate + Diphosphate + S-Adenosyl-L-methionine <=> ATP + L-Methionine + H2O (R00177, EC 2.5.1.6). Catalysed by S-adenosylmethionine synthetase: B6K69_06020.
Step 2: S-Adenosyl-L-methionine <=> S-Adenosyl-L-homocysteine. S-Adenosyl-L-methionine + DNA cytosine <=> S-Adenosyl-L-homocysteine + 5-Methylcytosine in DNA (R04858, EC 2.1.1.37). Catalysed by DNA (cytosine-5)-methyltransferase 1: B6K69_15940.
Step 3: S-Adenosyl-L-homocysteine <=> L-Homocysteine. S-Adenosyl-L-homocysteine + H2O <=> Adenosine + L-Homocysteine (R00192, EC 3.13.2.1). Catalysed by adenosylhomocysteinase: B6K69_10345.
Step 4: L-Serine + L-Homocysteine <=> L-Cystathionine. Reaction R01290. No gene is listed for this step.

Reaction sequence 73 (genes listed for only part of it):
Step 1: D-Ribulose 5-phosphate <=> D-Arabinose 5-phosphate. D-Arabinose 5-phosphate <=> D-Ribulose 5-phosphate (R01530, EC 5.3.1.13). Catalysed by arabinose-5-phosphate isomerase: B6K69_11765.
Step 2: D-Arabinose 5-phosphate <=> 3-Deoxy-D-manno-octulosonate 8-phosphate. 3-Deoxy-D-manno-octulosonate 8-phosphate + Orthophosphate <=> Phosphoenolpyruvate + D-Arabinose 5-phosphate + H2O (R03254, EC 2.5.1.55). Catalysed by 2-dehydro-3-deoxyphosphooctonate aldolase (KDO 8-P synthase): B6K69_01425.
Step 3: 3-Deoxy-D-manno-octulosonate 8-phosphate <=> 3-Deoxy-D-manno-octulosonate. Reaction R03350. No gene is listed for this step.
Step 4: 3-Deoxy-D-manno-octulosonate <=> CMP-3-deoxy-D-manno-octulosonate. CTP + 3-Deoxy-D-manno-octulosonate <=> Diphosphate + CMP-3-deoxy-D-manno-octulosonate (R03351, EC 2.7.7.38). Catalysed by 3-deoxy-manno-octulosonate cytidylyltransferase (CMP-KDO synthetase): B6K69_10995.

Reaction sequence 74 (genes listed for only part of it):
Step 1: L-Valine <=> 3-Methyl-2-oxobutanoic acid. Reaction R01214 (B6K69_11880), as in step 5 of reaction sequence 5.
Step 2: 3-Methyl-2-oxobutanoic acid <=> 2-Dehydropantoate. 5,10-Methylenetetrahydrofolate + 3-Methyl-2-oxobutanoic acid + H2O <=> Tetrahydrofolate + 2-Dehydropantoate (R01226, EC 2.1.2.11). Catalysed by 3-methyl-2-oxobutanoate hydroxymethyltransferase: B6K69_08725.
Step 3: 2-Dehydropantoate <=> (R)-Pantoate. Reaction R02472. No gene is listed for this step.
Step 4: New starting compound: L-Aspartate <=> beta-Alanine. Reaction R00489. No gene is listed for this step.
Step 5: (R)-Pantoate + beta-Alanine <=> Pantothenate. ATP + (R)-Pantoate + beta-Alanine <=> AMP + Diphosphate + Pantothenate (R02473, EC 6.3.2.1). Catalysed by pantoate--beta-alanine ligase: B6K69_08720.

Reaction sequence 75 (genes listed for only part of it):
Step 1: Sulfate <=> Adenylyl sulfate. ATP + Sulfate <=> Diphosphate + Adenylyl sulfate (R00529, EC 2.7.7.4). Catalysed by sulfate adenylyltransferase: B6K69_08450.
Step 2: Adenylyl sulfate <=> 3'-Phosphoadenylyl sulfate. Reaction R00509. No gene is listed for this step.
Step 3: 3'-Phosphoadenylyl sulfate <=> Sulfite. Thioredoxin + 3'-Phosphoadenylyl sulfate <=> Thioredoxin disulfide + Sulfite + Adenosine 3',5'-bisphosphate (R02021, EC 1.8.4.8). Catalysed by phosphoadenosine phosphosulfate reductase: B6K69_03260.
Step 4: Sulfite <=> Hydrogen sulfide. Hydrogen sulfide + 3 NADP+ + 3 H2O <=> Sulfite + 3 NADPH + 3 H+ (R00858, EC 1.8.1.2). Catalysed by sulfite reductase (NADPH) flavoprotein alpha-component: B6K69_09330; sulfite reductase (NADPH) hemoprotein beta-component: B6K69_03255.

Reaction sequence 76 (genes listed for only part of it):
Step 1: Pyruvate <=> (R)-2-Methylmalate. Reaction R07399. No gene is listed for this step.
Step 2: (R)-2-Methylmalate <=> 2-Methylmaleate. (R)-2-Methylmalate <=> 2-Methylmaleate + H2O (R03896, EC 4.2.1.35). Catalysed by 3-isopropylmalate/(R)-2-methylmalate dehydratase large subunit: B6K69_11535; 3-isopropylmalate/(R)-2-methylmalate dehydratase small subunit: B6K69_11545.
Step 3: 2-Methylmaleate <=> D-erythro-3-Methylmalate. 2-Methylmaleate + H2O <=> D-erythro-3-Methylmalate (R03898, EC 4.2.1.35). Catalysed by 3-isopropylmalate/(R)-2-methylmalate dehydratase large subunit: B6K69_11535; 3-isopropylmalate/(R)-2-methylmalate dehydratase small subunit: B6K69_11545.
Step 4: D-erythro-3-Methylmalate <=> 2-Oxobutanoate. 2-Oxobutanoate + CO2 + NADH + H+ <=> D-erythro-3-Methylmalate + NAD+ (R00994, EC 1.1.1.85). Catalysed by 3-isopropylmalate dehydrogenase: B6K69_11560.

Reaction sequence 77 (genes listed for only part of it):
Step 1: Hydroxyproline <=> cis-4-Hydroxy-D-proline (R03296, EC 5.1.1.8). Catalysed by 4-hydroxyproline epimerase: B6K69_11120.
Step 2: cis-4-Hydroxy-D-proline <=> 1-Pyrroline-4-hydroxy-2-carboxylate. Reaction R11428. No gene is listed for this step.
Step 3: 1-Pyrroline-4-hydroxy-2-carboxylate <=> 2,5-Dioxopentanoate. 1-Pyrroline-4-hydroxy-2-carboxylate + H2O <=> 2,5-Dioxopentanoate + Ammonia (R02280, EC 3.5.4.22). Catalysed by 1-pyrroline-4-hydroxy-2-carboxylate deaminase: B6K69_11085.
Step 4: 2,5-Dioxopentanoate <=> 2-Oxoglutarate. 2,5-Dioxopentanoate + NADP+ + H2O <=> 2-Oxoglutarate + NADPH + H+ (R00264, EC 1.2.1.26, 1.2.1.3). Catalysed by aldehyde dehydrogenase (NAD+): B6K69_00150, B6K69_09005, B6K69_13225, B6K69_16785; 2,5-dioxopentanoate dehydrogenase: B6K69_06875, B6K69_11090.

Reaction sequence 78 (genes listed for only part of it):
Step 1: 1,6-Anhydro-N-acetyl-beta-muramate <=> N-Acetylmuramic acid 6-phosphate. ATP + 1,6-Anhydro-N-acetyl-beta-muramate + H2O <=> ADP + N-Acetylmuramic acid 6-phosphate (R12755, EC 2.7.1.170). Catalysed by anhydro-N-acetylmuramic acid kinase: B6K69_01135.
Step 2: N-Acetylmuramic acid 6-phosphate <=> N-Acetylmuramate. Reaction R11785. No gene is listed for this step.
Step 3: N-Acetylmuramate <=> N-Acetylmuramic acid alpha-1-phosphate. N-Acetylmuramate + ATP <=> N-Acetylmuramic acid alpha-1-phosphate + ADP (R11024, EC 2.7.1.221). Catalysed by N-acetylmuramate 1-kinase: B6K69_10295.
Step 4: N-Acetylmuramic acid alpha-1-phosphate <=> UDP-N-acetylmuramate. N-Acetylmuramic acid alpha-1-phosphate + UTP <=> UDP-N-acetylmuramate + Diphosphate (R11025, EC 2.7.7.99). Catalysed by N-acetyl-alpha-D-muramate 1-phosphate uridylyltransferase: B6K69_10290.

Reaction sequence 79 (genes listed for only part of it):
Step 1: D-Galactose <=> alpha-D-Galactose (R10619, EC 5.1.3.3). Catalysed by aldose 1-epimerase: B6K69_06900.
Step 2: alpha-D-Galactose <=> alpha-D-Galactose 1-phosphate. Reaction R01092. No gene is listed for this step.
Step 3: alpha-D-Galactose 1-phosphate + UDP-glucose <=> UDP-alpha-D-galactose + D-Glucose 1-phosphate. Reaction R00955. No gene is listed for this step.
Step 4: UDP-alpha-D-galactose <=> UDP-glucose. UDP-glucose <=> UDP-alpha-D-galactose (R00291, EC 5.1.3.2). Catalysed by UDP-glucose 4-epimerase: B6K69_14435.

Reaction sequence 80:
Step 1: Starch <=> D-Glucose 1-phosphate. Starch + Orthophosphate <=> Amylose + D-Glucose 1-phosphate (R02111, EC 2.4.1.1). Catalysed by glycogen phosphorylase: B6K69_01905.
Step 2: D-Glucose 1-phosphate <=> D-Glucose 6-phosphate (R08639, EC 5.4.2.2). Catalysed by phosphoglucomutase: B6K69_01930.

Reaction sequence 81 (genes listed for only part of it):
Step 1: D-Glucose 1-phosphate <=> CDP-glucose. CTP + D-Glucose 1-phosphate <=> Diphosphate + CDP-glucose (R00956, EC 2.7.7.33). Catalysed by glucose-1-phosphate cytidylyltransferase: B6K69_17100.
Step 2: CDP-glucose <=> CDP-4-dehydro-6-deoxy-D-glucose. CDP-glucose <=> CDP-4-dehydro-6-deoxy-D-glucose + H2O (R02426, EC 4.2.1.45). Catalysed by CDP-glucose 4,6-dehydratase: B6K69_17095.
Step 3: CDP-4-dehydro-6-deoxy-D-glucose <=> CDP-4-dehydro-3,6-dideoxy-D-glucose. Reaction R03391 or R03392. No gene is listed for this step.
Step 4: CDP-4-dehydro-3,6-dideoxy-D-glucose <=> CDP-abequose. Reaction R08711. No gene is listed for this step.

Reaction sequence 82 (genes listed for only part of it):
Step 1: S,S-Dimethyl-beta-propiothetin <=> 3-(Methylthio)propanoate. Reaction R10333. No gene is listed for this step.
Step 2: 3-(Methylthio)propanoate <=> 3-(Methylthio)propanoyl-CoA. ATP + 3-(Methylthio)propanoate + CoA <=> AMP + Diphosphate + 3-(Methylthio)propanoyl-CoA (R10820, EC 6.2.1.44). Catalysed by 3-(methylthio)propionyl---CoA ligase: B6K69_14880.
Step 3: 3-(Methylthio)propanoyl-CoA <=> 3-(Methylthio)acryloyl-CoA. 3-(Methylthio)propanoyl-CoA + Acceptor <=> 3-(Methylthio)acryloyl-CoA + Reduced acceptor (R11130, EC 1.3.99.41). Catalysed by 3-(methylsulfanyl)propanoyl-CoA dehydrogenase: B6K69_06815, B6K69_11220.
Step 4: 3-(Methylthio)acryloyl-CoA <=> Methanethiol + Acetaldehyde. Reaction R10936. No gene is listed for this step.

Further reactions:
  Pyruvate <=> Oxaloacetate. ATP + Pyruvate + HCO3- <=> ADP + Orthophosphate + Oxaloacetate (R00344, EC 6.4.1.1). Catalysed by pyruvate carboxylase: B6K69_15580.
  2-Oxoglutarate + Acetyl-CoA <=> (R)-2-Hydroxybutane-1,2,4-tricarboxylate. Acetyl-CoA + H2O + 2-Oxoglutarate <=> (R)-2-Hydroxybutane-1,2,4-tricarboxylate + CoA (R00271, EC 2.3.3.14). Catalysed by homocitrate synthase NifV: B6K69_06205.
  2-Oxoglutarate <=> L-Glutamate. L-Glutamate + NADP+ + H2O <=> 2-Oxoglutarate + Ammonia + NADPH + H+ (R00248, EC 1.4.1.13, 1.4.1.3). Catalysed by glutamate dehydrogenase (NAD(P)+): B6K69_15185; glutamate synthase (NADPH) large chain: B6K69_11845; glutamate synthase (NADPH) small chain: B6K69_11830.
  5'-Methylthioadenosine <=> S-Methyl-5-thio-D-ribose 1-phosphate. 5'-Methylthioadenosine + Orthophosphate <=> Adenine + S-Methyl-5-thio-D-ribose 1-phosphate (R01402, EC 2.4.2.28). Catalysed by 5'-methylthioadenosine phosphorylase: B6K69_05325; purine-nucleoside/S-methyl-5'-thioadenosine phosphorylase / adenosine deaminase: B6K69_08430.
  S-Methyl-5-thio-D-ribose 1-phosphate <=> S-Methyl-5-thio-D-ribulose 1-phosphate (R04420, EC 5.3.1.23). Catalysed by methylthioribose-1-phosphate isomerase: B6K69_07570.
  trans-Anhydromevalonate 5-phosphate <=> Isopentenyl phosphate. trans-Anhydromevalonate 5-phosphate <=> Isopentenyl phosphate + CO2 (R12895, EC 4.1.1.126). Catalysed by flavin prenyltransferase: B6K69_04810.
  (5S,6S)-6-Amino-5-hydroxycyclohexa-1,3-diene-1-carboxylate <=> (1R,6S)-6-Amino-5-oxocyclohex-2-ene-1-carboxylate (R09707, EC 5.3.3.17). Catalysed by trans-2,3-dihydro-3-hydroxyanthranilate isomerase: B6K69_05440.
  5-Oxopentanoate <=> Glutarate. 5-Oxopentanoate + NAD+ + H2O <=> Glutarate + NADH + H+ (R02401, EC 1.2.1.20). Catalysed by succinate-semialdehyde dehydrogenase / glutarate-semialdehyde dehydrogenase: gabD.
  Glutarate <=> Glutaryl-CoA. Glutarate + Succinyl-CoA <=> Glutaryl-CoA + Succinate (R13035, EC 2.8.3.-). Catalysed by glutaryl-CoA transferase: B6K69_09560.
  Glutaryl-CoA <=> Crotonoyl-CoA. Glutaryl-CoA + Electron-transferring flavoprotein <=> Crotonoyl-CoA + Reduced electron-transferring flavoprotein + CO2 (R02488, EC 1.3.8.6). Catalysed by glutaryl-CoA dehydrogenase: B6K69_03315.
  (1R,6R)-6-Hydroxy-2-succinylcyclohexa-2,4-diene-1-carboxylate <=> 2-Succinylbenzoate. 2-Succinylbenzoate + H2O <=> (1R,6R)-6-Hydroxy-2-succinylcyclohexa-2,4-diene-1-carboxylate (R04031, EC 4.2.1.113). Catalysed by o-succinylbenzoate synthase: B6K69_12350.
  L-2-Aminoadipate 6-semialdehyde <=> L-2-Aminoadipate (R13037). Catalysed by L-aminoadipate-semialdehyde dehydrogenase: B6K69_10550.
  D-Glycerate <=> 2-Phospho-D-glycerate. D-Glycerate + ATP <=> 2-Phospho-D-glycerate + ADP (R08572, EC 2.7.1.165). Catalysed by glycerate 2-kinase: B6K69_13675.
  N6-(L-1,3-Dicarboxypropyl)-L-lysine <=> L-Lysine. N6-(L-1,3-Dicarboxypropyl)-L-lysine + NAD+ + H2O <=> L-Lysine + 2-Oxoglutarate + NADH + H+ (R00715, EC 1.5.1.7). Catalysed by saccharopine dehydrogenase (NAD+, L-lysine forming): B6K69_08800.
  D-Ribulose 1-phosphate <=> Glycerone phosphate. D-Ribulose 1-phosphate <=> Glycerone phosphate + Glycolaldehyde (R12696, EC 4.1.2.17). Catalysed by L-fuculose-phosphate aldolase: B6K69_11640.
  4-Amino-5-hydroxymethyl-2-methylpyrimidine diphosphate + 2-(2-Carboxy-4-methylthiazol-5-yl)ethyl phosphate <=> Thiamin monophosphate. 4-Amino-5-hydroxymethyl-2-methylpyrimidine diphosphate + 2-(2-Carboxy-4-methylthiazol-5-yl)ethyl phosphate <=> Thiamin monophosphate + Diphosphate + CO2 (R10712, EC 2.5.1.3). Catalysed by thiamine-phosphate pyrophosphorylase: B6K69_04035.
  Demethylmenaquinol <=> Menaquinol. Demethylmenaquinol + S-Adenosyl-L-methionine <=> Menaquinol + S-Adenosyl-L-homocysteine (R09736, EC 2.1.1.163). Catalysed by demethylmenaquinone methyltransferase / 2-methoxy-6-polyprenyl-1,4-benzoquinol methylase: B6K69_09985.
  2-Polyprenyl-6-methoxyphenol <=> 2-Methoxy-6-all-trans-polyprenyl-1,4-benzoquinol. 2-Polyprenyl-6-methoxyphenol + Oxygen <=> 2-Methoxy-6-all-trans-polyprenyl-1,4-benzoquinol + H2O (R12658, EC 1.14.13.-). Catalysed by 2-octaprenyl-6-methoxyphenol hydroxylase: B6K69_11435, B6K69_16795.
  D-Xylulose <=> D-Xylulose 5-phosphate. ATP + D-Xylulose <=> ADP + D-Xylulose 5-phosphate (R01639, EC 2.7.1.17). Catalysed by xylulokinase: B6K69_09595.
  trans-Cinnamate <=> cis-3-(3-Carboxyethenyl)-3,5-cyclohexadiene-1,2-diol. trans-Cinnamate + Oxygen + NADH + H+ <=> cis-3-(3-Carboxyethenyl)-3,5-cyclohexadiene-1,2-diol + NAD+ (R06783, EC 1.14.12.19). Catalysed by 3-phenylpropionate/trans-cinnamate dioxygenase ferredoxin reductase component: B6K69_08585.
  2-(1,2-Epoxy-1,2-dihydrophenyl)acetyl-CoA <=> 2-Oxepin-2(3H)-ylideneacetyl-CoA (R09837, EC 5.3.3.18). Catalysed by 2-(1,2-epoxy-1,2-dihydrophenyl)acetyl-CoA isomerase: B6K69_03005.
  3-Oxo-5,6-dehydrosuberyl-CoA <=> 5-Carboxy-2-pentenoyl-CoA. 3-Oxo-5,6-dehydrosuberyl-CoA + CoA <=> 5-Carboxy-2-pentenoyl-CoA + Acetyl-CoA (R09839, EC 2.3.1.223). Catalysed by 2-(1,2-epoxy-1,2-dihydrophenyl)acetyl-CoA isomerase: B6K69_03005.
  5-Carboxy-2-pentenoyl-CoA <=> (3S)-3-Hydroxyadipyl-CoA. 5-Carboxy-2-pentenoyl-CoA + H2O <=> (3S)-3-Hydroxyadipyl-CoA (R06942, EC 4.2.1.17). Catalysed by 3-hydroxyacyl-CoA dehydrogenase / enoyl-CoA hydratase / 3-hydroxybutyryl-CoA epimerase: B6K69_06785.
  (3S)-3-Hydroxyadipyl-CoA <=> 3-Oxoadipyl-CoA. (3S)-3-Hydroxyadipyl-CoA + NAD+ <=> 3-Oxoadipyl-CoA + NADH + H+ (R06941, EC 1.1.1.157, 1.1.1.35). Catalysed by 3-hydroxybutyryl-CoA dehydrogenase: B6K69_12810; 3-hydroxyacyl-CoA dehydrogenase / enoyl-CoA hydratase / 3-hydroxybutyryl-CoA epimerase: B6K69_06785.
  Coproporphyrin III <=> Fe-coproporphyrin III. Fe-coproporphyrin III + 2 H+ <=> Coproporphyrin III + Fe2+ (R11329, EC 4.99.1.9). Catalysed by protoporphyrin/coproporphyrin ferrochelatase: B6K69_10750.
  Glycine <=> Iminoglycine. Glycine + Oxygen <=> Iminoglycine + Hydrogen peroxide (R07463, EC 1.4.3.19). Catalysed by glycine oxidase: B6K69_09015.
  (Z)-But-2-ene-1,2,3-tricarboxylate <=> (2S,3R)-3-Hydroxybutane-1,2,3-tricarboxylate. (2S,3R)-3-Hydroxybutane-1,2,3-tricarboxylate <=> (Z)-But-2-ene-1,2,3-tricarboxylate + H2O (R04425, EC 4.2.1.99). Catalysed by aconitate hydratase A / 2-methylisocitrate dehydratase: B6K69_00940.
  L-Leucine <=> 4-Methyl-2-oxopentanoate. L-Leucine + 2-Oxoglutarate <=> 4-Methyl-2-oxopentanoate + L-Glutamate (R01090, EC 2.6.1.42). Catalysed by branched-chain amino acid aminotransferase: B6K69_11880.
  4-Methyl-2-oxopentanoate + Thiamin diphosphate <=> 3-Methyl-1-hydroxybutyl-ThPP + CO2 (R07601, EC 1.2.4.4). Catalysed by 2-oxoisovalerate dehydrogenase E1 component: B6K69_10540, B6K69_17280.
  3-Methyl-1-hydroxybutyl-ThPP + Enzyme N6-(lipoyl)lysine <=> [Dihydrolipoyllysine-residue (2-methylpropanoyl)transferase] S-(3-methylbutanoyl)dihydrolipoyllysine + Thiamin diphosphate (R07602, EC 1.2.4.4). Catalysed by 2-oxoisovalerate dehydrogenase E1 component: B6K69_10540, B6K69_17280.
  3-Methylbutanoyl-CoA <=> 3-Methylcrotonyl-CoA. 3-Methylbutanoyl-CoA + FAD <=> 3-Methylcrotonyl-CoA + FADH2 (R04095, EC 1.3.8.7). Catalysed by acyl-CoA dehydrogenase: B6K69_06585.
  Oxaloacetate <=> Phosphoenolpyruvate. ATP + Oxaloacetate <=> ADP + Phosphoenolpyruvate + CO2 (R00341, EC 4.1.1.49). Catalysed by phosphoenolpyruvate carboxykinase (ATP): B6K69_12765.
  Oxaloacetate <=> L-Aspartate. L-Aspartate + 2-Oxoglutarate <=> Oxaloacetate + L-Glutamate (R00355, EC 2.6.1.1). Catalysed by aspartate aminotransferase: B6K69_05315, B6K69_10535; aspartate aminotransferase: B6K69_08360.
  Glycine <=> 5-Aminolevulinate. Succinyl-CoA + Glycine <=> 5-Aminolevulinate + CoA + CO2 (R00830, EC 2.3.1.37). Catalysed by 5-aminolevulinate synthase: B6K69_02755, B6K69_03540.
  N-Acetyl-L-citrulline <=> L-Citrulline. N-Acetyl-L-citrulline + H2O <=> Acetate + L-Citrulline (R09107, EC 3.5.1.16). Catalysed by acetylornithine deacetylase: B6K69_04490, B6K69_13165.
  Anthraniloyl-CoA <=> 2-Methylquinolin-4-ol. Anthraniloyl-CoA + 2 Malonyl-CoA <=> 2-Methylquinolin-4-ol + 3 CO2 + 3 CoA (R12049, EC 2.3.1.-). Catalysed by acyl carrier protein: B6K69_01365, B6K69_01765.
  Indoleglycerol phosphate <=> Indole. Indoleglycerol phosphate <=> Indole + D-Glyceraldehyde 3-phosphate (R02340, EC 4.2.1.20). Catalysed by tryptophan synthase alpha chain: B6K69_13365; tryptophan synthase beta chain: B6K69_06510.
  Nitrogen <=> Ammonia. 16 ATP + Nitrogen + 8 Reduced ferredoxin + 8 H+ + 16 H2O <=> 16 Orthophosphate + 16 ADP + 8 Oxidized ferredoxin + 2 Ammonia + Hydrogen (R05185, EC 1.18.6.1). Catalysed by nitrogenase molybdenum-iron protein alpha chain: B6K69_06260; nitrogenase iron protein NifH: B6K69_06265; nitrogenase molybdenum-iron protein beta chain: B6K69_06255.
  Nitrous oxide <=> Nitrogen. Nitrogen + 2 Ferricytochrome c + H2O <=> Nitrous oxide + 2 Ferrocytochrome c + 2 H+ (R02804, EC 1.7.2.4). Catalysed by nitrous-oxide reductase: B6K69_09445.
  Acetate <=> Acetyl phosphate. ATP + Acetate <=> ADP + Acetyl phosphate (R00315, EC 2.7.2.1). Catalysed by acetate kinase: B6K69_03565.
  Acetate <=> Acetyl-CoA. ATP + Acetate + CoA <=> AMP + Diphosphate + Acetyl-CoA (R00235, EC 6.2.1.1). Catalysed by acetyl-CoA synthetase: B6K69_07125.
  5,10-Methylenetetrahydrofolate <=> 5-Methyltetrahydrofolate. 5-Methyltetrahydrofolate + NAD+ <=> 5,10-Methylenetetrahydrofolate + NADH + H+ (R07168, EC 1.5.1.54). Catalysed by methylenetetrahydrofolate reductase (NADH): B6K69_01330, B6K69_05650.
  5-Aminopentanal <=> 5-Aminopentanoate. 5-Aminopentanal + NAD+ + H2O <=> 5-Aminopentanoate + NADH + H+ (R12215, EC 1.2.1.19). Catalysed by aminobutyraldehyde dehydrogenase: B6K69_16155.
  Thiamin monophosphate <=> Thiamine. Thiamin monophosphate + H2O <=> Thiamine + Orthophosphate (R02135, EC 3.1.3.100). Catalysed by ribosome biogenesis GTPase / thiamine phosphate phosphatase: B6K69_11475.
  Thiamine <=> Thiamin diphosphate. ATP + Thiamine <=> AMP + Thiamin diphosphate (R00619, EC 2.7.6.2). Catalysed by thiamine pyrophosphokinase: B6K69_16410.
  L-Tryptophan <=> Tryptamine. L-Tryptophan <=> Tryptamine + CO2 (R00685, EC 4.1.1.105, 4.1.1.28). Catalysed by aromatic-L-amino-acid/L-tryptophan decarboxylase: B6K69_02480.
  2-trans,6-trans-Farnesal <=> Farnesoic acid. 2-trans,6-trans-Farnesal + NAD+ + H2O <=> Farnesoic acid + NADH + H+ (R08146, EC 1.2.1.3). Catalysed by aldehyde dehydrogenase (NAD+): B6K69_00150, B6K69_09005, B6K69_13225, B6K69_16785.
  (S)-Malate <=> Glyoxylate. (S)-Malate + CoA <=> Acetyl-CoA + H2O + Glyoxylate (R00472, EC 2.3.3.9). Catalysed by malate synthase: B6K69_16300.
  5-Hydroxyisourate <=> 5-Hydroxy-2-oxo-4-ureido-2,5-dihydro-1H-imidazole-5-carboxylate. 5-Hydroxyisourate + H2O <=> 5-Hydroxy-2-oxo-4-ureido-2,5-dihydro-1H-imidazole-5-carboxylate (R06601, EC 3.5.2.17). Catalysed by 5-hydroxyisourate hydrolase: B6K69_13865.
  (S)-Allantoin <=> Allantoate. (S)-Allantoin + H2O <=> Allantoate (R02425, EC 3.5.2.5). Catalysed by allantoinase: B6K69_13860.
  Starch <=> Maltodextrin. Starch + n H2O <=> (n+1) Maltodextrin (R11261, EC 3.2.1.68). Catalysed by isoamylase: B6K69_01925.
  L-Threonine <=> 2-Oxobutanoate. L-Threonine <=> 2-Oxobutanoate + Ammonia (R00996, EC 4.3.1.19). Catalysed by threonine dehydratase: B6K69_10825, B6K69_14490.
  L-Cystathionine <=> L-Cysteine. L-Cystathionine + H2O <=> L-Cysteine + Ammonia + 2-Oxobutanoate (R01001, EC 4.4.1.1). Catalysed by cystathionine gamma-lyase: B6K69_00160.
  UDP-N-acetyl-alpha-D-glucosamine <=> N-Acetyl-D-mannosamine. UDP-N-acetyl-alpha-D-glucosamine + H2O <=> N-Acetyl-D-mannosamine + UDP (R00414, EC 3.2.1.183). Catalysed by UDP-N-acetylglucosamine 2-epimerase (hydrolysing): B6K69_05250.
  L-Tyrosine <=> Tyramine. L-Tyrosine <=> Tyramine + CO2 (R00736, EC 4.1.1.28). Catalysed by aromatic-L-amino-acid/L-tryptophan decarboxylase: B6K69_02480.
  Ammonia <=> L-Glutamine. ATP + L-Glutamate + Ammonia <=> ADP + Orthophosphate + L-Glutamine (R00253, EC 6.3.1.2). Catalysed by glutamine synthetase: B6K69_01705, B6K69_05480, B6K69_05490, B6K69_07005, B6K69_13340.
  (2R)-3-Sulfolactate <=> 3-Sulfopyruvate. (2R)-3-Sulfolactate + NAD+ <=> 3-Sulfopyruvate + NADH + H+ (R07136, EC 1.1.1.37). Catalysed by malate dehydrogenase: B6K69_07640.
  L-Tyrosine <=> 3-(4-Hydroxyphenyl)pyruvate. L-Tyrosine + 2-Oxoglutarate <=> 3-(4-Hydroxyphenyl)pyruvate + L-Glutamate (R00734, EC 2.6.1.1, 2.6.1.9). Catalysed by aspartate aminotransferase: B6K69_05315, B6K69_10535; aspartate aminotransferase: B6K69_08360; histidinol-phosphate aminotransferase: B6K69_03865, B6K69_14145.
  3-Oxopropanoate <=> Acetyl-CoA. 3-Oxopropanoate + CoA + NAD+ <=> Acetyl-CoA + CO2 + NADH + H+ (R00705, EC 1.2.1.18, 1.2.1.27). Catalysed by malonate-semialdehyde dehydrogenase (acetylating) / methylmalonate-semialdehyde dehydrogenase: B6K69_02335.
  3-Oxopropanoate <=> Acetyl-CoA. 3-Oxopropanoate + CoA + NADP+ <=> Acetyl-CoA + CO2 + NADPH + H+ (R00706, EC 1.2.1.18). Catalysed by malonate-semialdehyde dehydrogenase (acetylating) / methylmalonate-semialdehyde dehydrogenase: B6K69_02335.
  O-Phospho-L-homoserine <=> L-Threonine. O-Phospho-L-homoserine + H2O <=> L-Threonine + Orthophosphate (R01466, EC 4.2.3.1). Catalysed by threonine synthase: B6K69_05355.
  Trimethylamine <=> 2-(Methylthio)ethanesulfonate. Trimethylamine + Coenzyme M <=> 2-(Methylthio)ethanesulfonate + Dimethylamine (R09124, EC 2.1.1.250). Catalysed by trimethylamine---corrinoid protein Co-methyltransferase: B6K69_00075, B6K69_00145, B6K69_01935, B6K69_02220, B6K69_08255, B6K69_15105.
  Acetoacetate <=> (R)-3-Hydroxybutanoate. (R)-3-Hydroxybutanoate + NAD+ <=> Acetoacetate + NADH + H+ (R01361, EC 1.1.1.30). Catalysed by 3-hydroxybutyrate dehydrogenase: B6K69_02035.
  1-Dephospho-KDO2-lipid A <=> 1-PEtN-KDO2-lipid A. Phosphatidylethanolamine + 1-Dephospho-KDO2-lipid A <=> Diacylglycerol + 1-PEtN-KDO2-lipid A (R12202, EC 2.7.8.43). Catalysed by lipid A ethanolaminephosphotransferase: B6K69_06920.
  3-Aminopropanal <=> beta-Alanine. 3-Aminopropanal + NAD+ + H2O <=> beta-Alanine + NADH + H+ (R00904, EC 1.2.1.3). Catalysed by aldehyde dehydrogenase (NAD+): B6K69_00150, B6K69_09005, B6K69_13225, B6K69_16785.
  gamma-Carotene <=> 1'-Hydroxy-gamma-carotene. gamma-Carotene + H2O <=> 1'-Hydroxy-gamma-carotene (R07516, EC 4.2.1.131). Catalysed by carotenoid 1,2-hydratase: B6K69_00165.
  1'-Hydroxy-1',2'-dihydro-beta,psi-caroten-4'-one <=> Thiothece-474. 1'-Hydroxy-1',2'-dihydro-beta,psi-caroten-4'-one + S-Adenosyl-L-methionine <=> Thiothece-474 + S-Adenosyl-L-homocysteine (R12753, EC 2.1.1.210). Catalysed by demethylspheroidene O-methyltransferase: B6K69_00180.
  1D-myo-Inositol 3-phosphate <=> myo-Inositol. 1D-myo-Inositol 3-phosphate + H2O <=> myo-Inositol + Orthophosphate (R01187, EC 3.1.3.25). Catalysed by myo-inositol-1(or 4)-monophosphatase: B6K69_02815, B6K69_05670, B6K69_09845.
  Glycerone <=> Glycerone phosphate. ATP + Glycerone <=> ADP + Glycerone phosphate (R01011, EC 2.7.1.29). Catalysed by glycerone kinase: B6K69_16225.
  Agmatine <=> Putrescine. Agmatine + H2O <=> Putrescine + Urea (R01157, EC 3.5.3.11). Catalysed by agmatinase: B6K69_00965, B6K69_01795.
  N4-Acetylaminobutanal <=> 4-Acetamidobutanoate. N4-Acetylaminobutanal + NAD+ + H2O <=> 4-Acetamidobutanoate + NADH + H+ (R05050, EC 1.2.1.3). Catalysed by aldehyde dehydrogenase (NAD+): B6K69_00150, B6K69_09005, B6K69_13225, B6K69_16785.
  gamma-L-Glutamylputrescine <=> gamma-Glutamyl-gamma-aminobutyraldehyde. gamma-L-Glutamylputrescine + H2O + Oxygen <=> gamma-Glutamyl-gamma-aminobutyraldehyde + Ammonia + Hydrogen peroxide (R07415, EC 1.4.3.-). Catalysed by gamma-glutamylputrescine oxidase: B6K69_05495.
  5-Hydroxy-L-tryptophan <=> Serotonin. 5-Hydroxy-L-tryptophan <=> Serotonin + CO2 (R02701, EC 4.1.1.28). Catalysed by aromatic-L-amino-acid/L-tryptophan decarboxylase: B6K69_02480.
  3,4-Dihydroxy-L-phenylalanine <=> Dopamine. 3,4-Dihydroxy-L-phenylalanine <=> Dopamine + CO2 (R02080, EC 4.1.1.28). Catalysed by aromatic-L-amino-acid/L-tryptophan decarboxylase: B6K69_02480.
  2-Oxo-2,3-dihydrofuran-5-acetate <=> 3-Oxoadipate. 2-Oxo-2,3-dihydrofuran-5-acetate + H2O <=> 3-Oxoadipate (R02991, EC 3.1.1.24). Catalysed by 3-oxoadipate enol-lactonase: B6K69_14495.
  sn-Glycerol 3-phosphate <=> 1-Acyl-sn-glycerol 3-phosphate. sn-Glycerol 3-phosphate + Acyl-CoA <=> 1-Acyl-sn-glycerol 3-phosphate + CoA (R00851, EC 2.3.1.15). Catalysed by glycerol-3-phosphate O-acyltransferase: B6K69_07520.
  1-Acyl-sn-glycerol 3-phosphate <=> Phosphatidate. Phosphatidate + CoA <=> 1-Acyl-sn-glycerol 3-phosphate + Acyl-CoA (R02241, EC 2.3.1.51). Catalysed by 1-acyl-sn-glycerol-3-phosphate acyltransferase: B6K69_09660.
  (S)-1-Pyrroline-5-carboxylate <=> L-Proline. L-Proline + NAD+ <=> (S)-1-Pyrroline-5-carboxylate + NADH + H+ (R01248, EC 1.5.1.2). Catalysed by pyrroline-5-carboxylate reductase: B6K69_06725.
  4-Amino-5-hydroxymethyl-2-methylpyrimidine diphosphate + 4-Methyl-5-(2-phosphooxyethyl)thiazole <=> Thiamin monophosphate. 4-Amino-5-hydroxymethyl-2-methylpyrimidine diphosphate + 4-Methyl-5-(2-phosphooxyethyl)thiazole <=> Diphosphate + Thiamin monophosphate (R03223, EC 2.5.1.3). Catalysed by thiamine-phosphate pyrophosphorylase: B6K69_04035.
  Prephenate <=> 3-(4-Hydroxyphenyl)pyruvate. Prephenate + NAD+ <=> 3-(4-Hydroxyphenyl)pyruvate + CO2 + NADH + H+ (R01728, EC 1.3.1.12). Catalysed by cyclohexadieny/prephenate dehydrogenase: B6K69_14150.
  L-Arogenate <=> L-Tyrosine. L-Arogenate + NAD+ <=> L-Tyrosine + CO2 + NADH + H+ (R00732, EC 1.3.1.43). Catalysed by cyclohexadieny/prephenate dehydrogenase: B6K69_14150.
  alpha-D-Glucose 6-phosphate <=> D-Glucose 1-phosphate. D-Glucose 1-phosphate <=> alpha-D-Glucose 6-phosphate (R00959, EC 5.4.2.2). Catalysed by phosphoglucomutase: B6K69_01930.
  L-Arogenate <=> L-Phenylalanine. L-Arogenate <=> L-Phenylalanine + H2O + CO2 (R00691, EC 4.2.1.51). Catalysed by prephenate dehydratase: B6K69_08300.
  D-Arginine <=> 5-Guanidino-2-oxopentanoate. D-Arginine + Acceptor + H2O <=> 5-Guanidino-2-oxopentanoate + Ammonia + Reduced acceptor (R11018, EC 1.4.99.6). Catalysed by D-arginine dehydrogenase: B6K69_07390.
  Hexadecanoic acid <=> Palmitoyl-CoA. ATP + Hexadecanoic acid + CoA <=> AMP + Palmitoyl-CoA + Diphosphate (R01280, EC 6.2.1.3). Catalysed by long-chain-fatty-acid---CoA ligase: B6K69_04725.
  Ubiquinone + NADH + H+ => Ubiquinol + NAD+. Ubiquinone + NADH + H+ + 4 H+ <=> Ubiquinol + NAD+ + 4 H+ (R11945, EC 7.1.1.2). Catalysed by NADH-quinone oxidoreductase subunit A: B6K69_00415, B6K69_13545; NADH-quinone oxidoreductase subunit B: B6K69_00420, B6K69_13540; NADH-quinone oxidoreductase subunit C: B6K69_00425; NADH-quinone oxidoreductase subunit D: B6K69_00430; NADH-quinone oxidoreductase subunit E: B6K69_00435, B6K69_13530; NADH-quinone oxidoreductase subunit F: B6K69_00450, B6K69_13525; NADH-quinone oxidoreductase subunit G: B6K69_00465, B6K69_13520; NADH-quinone oxidoreductase subunit H: B6K69_00475, B6K69_13515; NADH-quinone oxidoreductase subunit I: B6K69_00480, B6K69_13510; NADH-quinone oxidoreductase subunit J: B6K69_00490, B6K69_13505; NADH-quinone oxidoreductase subunit K: B6K69_00495, B6K69_13500; NADH-quinone oxidoreductase subunit L: B6K69_00505, B6K69_13495; NADH-quinone oxidoreductase subunit M: B6K69_00510, B6K69_13490; NADH-quinone oxidoreductase subunit N: B6K69_00515, B6K69_13485; NADH-quinone oxidoreductase subunit C/D: B6K69_13535.
  D-Ribose 5-phosphate <=> 5-Phospho-alpha-D-ribose 1-diphosphate. ATP + D-Ribose 5-phosphate <=> AMP + 5-Phospho-alpha-D-ribose 1-diphosphate (R01049, EC 2.7.6.1). Catalysed by ribose-phosphate pyrophosphokinase: B6K69_14575.
  2-Oxoadipate <=> Glutaryl-CoA. 2-Oxoadipate + CoA + NAD+ <=> Glutaryl-CoA + CO2 + NADH + H+ (R01933, EC 1.2.1.-). Catalysed by dihydrolipoyl dehydrogenase: B6K69_02670, B6K69_07705; 2-oxoglutarate dehydrogenase E2 component (dihydrolipoamide succinyltransferase): B6K69_07680.
  6-Deoxy-6-sulfo-D-fructose <=> 6-Deoxy-6-sulfo-D-fructose 1-phosphate. ATP + 6-Deoxy-6-sulfo-D-fructose <=> ADP + 6-Deoxy-6-sulfo-D-fructose 1-phosphate (R10970, EC 2.7.1.184). Catalysed by sulfofructose kinase: B6K69_09310.
  Malonyl-[acyl-carrier protein] + Hexadecanoyl-[acp] <=> 3-Oxostearoyl-[acp]. Hexadecanoyl-[acp] + Malonyl-[acyl-carrier protein] <=> 3-Oxostearoyl-[acp] + Acyl-carrier protein + CO2 (R07762, EC 2.3.1.179, 2.3.1.41). Catalysed by 3-oxoacyl-[acyl-carrier-protein] synthase I: B6K69_06125; 3-oxoacyl-[acyl-carrier-protein] synthase II: B6K69_00970.
  3-Oxostearoyl-[acp] <=> (3R)-3-Hydroxyoctadecanoyl-[acyl-carrier protein]. 3-Oxostearoyl-[acp] + NADPH + H+ <=> (3R)-3-Hydroxyoctadecanoyl-[acyl-carrier protein] + NADP+ (R07763, EC 1.1.1.100). Catalysed by 3-oxoacyl-[acyl-carrier protein] reductase: B6K69_00560, B6K69_01760, B6K69_05235, B6K69_08385.
  (3R)-3-Hydroxyoctadecanoyl-[acyl-carrier protein] <=> (2E)-Octadecenoyl-[acp]. (3R)-3-Hydroxyoctadecanoyl-[acyl-carrier protein] <=> (2E)-Octadecenoyl-[acp] + H2O (R07764, EC 2.3.1.-, 4.2.1.-). Catalysed by 3-hydroxyacyl-[acyl-carrier-protein] dehydratase: B6K69_03105.
  (2E)-Octadecenoyl-[acp] <=> Octadecanoyl-[acyl-carrier protein]. (2E)-Octadecenoyl-[acp] + NADH + H+ <=> Octadecanoyl-[acyl-carrier protein] + NAD+ (R07765, EC 1.3.1.9). Catalysed by enoyl-[acyl-carrier protein] reductase I: B6K69_04675, B6K69_06130.
  Retinol <=> Retinal. Retinol + NAD+ <=> Retinal + NADH + H+ (R02124, EC 1.1.1.1). Catalysed by S-(hydroxymethyl)glutathione dehydrogenase / alcohol dehydrogenase: B6K69_11315; alcohol dehydrogenase, propanol-preferring: B6K69_16350.

Name of this pathway: Metabolic pathways - Pseudogemmobacter blasticus
KEGG pathway rbl01100
